One subsystem of AGORA2 Bacteroides dorei ERR2230082, a genome-scale metabolic model of Bacteroides dorei ERR2230082, version 2.01: 18 reactions and 5 genes.

reaction | equation | compartment | EC | gene rule | PMID
Chorismate pyruvate lyase | chorismate → 4-hydroxybenzoate + Pyruvate | cytosol | 4.1.3.40 | - | -
Hydroxybenzoate octaprenyltransferase | 4-hydroxybenzoate + all-trans-Octaprenyl diphosphate → 3-Octaprenyl-4-hydroxybenzoate + Diphosphate | cytosol | 2.5.1.39 | - | -
Octaprenyl-hydroxybenzoate decarboxylase | 3-Octaprenyl-4-hydroxybenzoate + H+ → 2-Octaprenylphenol + CO2 | cytosol | 4.1.1.- | - | -
2-Octaprenylphenol hydroxylase (anaerobic) | 2-Octaprenylphenol + 2 ATP + 3 H2O + NAD+ → 2-Octaprenyl-6-hydroxyphenol + 2 ADP + 3 H+ + NADH + 2 phosphate | cytosol | - | - | -
2-octaprenyl-6-hydroxyphenol methylase | 2-Octaprenyl-6-hydroxyphenol + S-Adenosyl-L-methionine → 2-Octaprenyl-6-methoxyphenol + S-Adenosyl-L-homocysteine + H+ | cytosol | 2.1.1.222, 2.1.1.64 | - | -
2-octaprenyl-6-methoxyphenol hydroxylase (anaerobic) | 2-Octaprenyl-6-methoxyphenol + 2 ATP + 3 H2O + NAD+ → 2-Octaprenyl-6-methoxy-1,4-benzoquinol + 2 ADP + 3 H+ + NADH + 2 phosphate | cytosol | 1.14.13.- | - | -
2-Octaprenyl-6-methoxy-benzoquinol methylase | 2-Octaprenyl-6-methoxy-1,4-benzoquinol + S-Adenosyl-L-methionine → 2-Octaprenyl-3-methyl-6-methoxy- 1,4-benzoquinol + S-Adenosyl-L-homocysteine + H+ | cytosol | 2.1.1.201 | - | -
2-Octaprenyl-3-methyl-6-methoxy-1,4-benzoquinol hydroxylase (anaerobic) | 2-Octaprenyl-3-methyl-6-methoxy- 1,4-benzoquinol + 2 ATP + 3 H2O + NAD+ → 2-Octaprenyl-3-methyl-5-hydroxy-6-methoxy-1,4-benzoquinol + 2 ADP + 3 H+ + NADH + 2 phosphate | cytosol | 1.14.13.- | - | -
3-Dimethylubiquinonol 3-methyltransferase | 2-Octaprenyl-3-methyl-5-hydroxy-6-methoxy-1,4-benzoquinol + S-Adenosyl-L-methionine → S-Adenosyl-L-homocysteine + H+ + Ubiquinol-8 | cytosol | 2.1.1.64 | - | -
isochorismate synthase | chorismate ⇌ Isochorismate | cytosol | 5.4.99.6 | ERR2230082.contigs.RAST.CDS.3256 or ERR2230082.contigs.RAST.CDS.3256 | -
2-succinyl-5-enolpyruvyl-6-hydroxy-3-cyclohexene-1-carboxylic-acid synthase | 2-Oxoglutarate + H+ + Isochorismate → 2-Succinyl-5-enolpyruvyl-6-hydroxy-3-cyclohexene-1-carboxylate + CO2 | cytosol | 2.2.1.9 | ERR2230082.contigs.RAST.CDS.3257 | -
2-succinyl-6-hydroxy-2,4-cyclohexadiene-1-carboxylate synthase | 2-Succinyl-5-enolpyruvyl-6-hydroxy-3-cyclohexene-1-carboxylate → 2-Succinyl-6-hydroxy-2,4-cyclohexadiene-1-carboxylate + Pyruvate | cytosol | 4.2.99.20 | - | -
O-succinylbenzoate-CoA synthase | 2-Succinyl-6-hydroxy-2,4-cyclohexadiene-1-carboxylate → H2O + o-Succinylbenzoate | cytosol | 4.2.1.- | ERR2230082.contigs.RAST.CDS.3260 | -
o-succinylbenzoate-CoA ligase | ATP + CoA + o-Succinylbenzoate → AMP + Diphosphate + O-Succinylbenzoyl-CoA | cytosol | 6.2.1.26 | ERR2230082.contigs.RAST.CDS.3261 | -
1,4-dihydroxy-2-naphthoyl-CoA synthase | H+ + O-Succinylbenzoyl-CoA → 1,4-Dihydroxy-2-naphthoyl-CoA + H2O | cytosol | - | ERR2230082.contigs.RAST.CDS.3258 | -
naphthoate synthase | O-Succinylbenzoyl-CoA → CoA + 1,4-Dihydroxy-2-naphthoate | cytosol | 4.1.3.36 | ERR2230082.contigs.RAST.CDS.3258 | -
1,4-dihydroxy-2-naphthoate octaprenyltransferase | 1,4-Dihydroxy-2-naphthoate + H+ + all-trans-Octaprenyl diphosphate → 2-Demethylmenaquinol 8 + CO2 + Diphosphate | cytosol | 2.5.1.74 | - | -
S-adenosylmethione:2-demthylmenaquinole methyltransferase (menaquinone 8) | 2-Demethylmenaquinol 8 + S-Adenosyl-L-methionine → S-Adenosyl-L-homocysteine + H+ + Menaquinol 8 | cytosol | 2.1.1.163 | - | -

Genes: ERR2230082.contigs.RAST.CDS.3258, ERR2230082.contigs.RAST.CDS.3256, ERR2230082.contigs.RAST.CDS.3257, ERR2230082.contigs.RAST.CDS.3261, ERR2230082.contigs.RAST.CDS.3260

Subsystem: Ubiquinone and other terpenoid-quinone biosynthesis